One subsystem of 61646.0 (lanl/friendlyNets), a genome-scale metabolic model of Lelliottia amnigena: 10 reactions and 19 genes.
The model file names no subsystems; reactions are grouped by the subsystem or pathway that their identifiers have in BiGG, VMH, KEGG or MetaCyc, so a group may be only a fragment of its pathway.

reaction | equation | compartment | EC | gene rule | PMID
(R)-Glycerate:NAD+ oxidoreductase | NAD + Glycerate <=> Tartronate semialdehyde + NADH + H+ | cytosol | 1.1.1.60 | QXZ20432.1 | -
(R)-Glycerate:NADP+ oxidoreductase | NADP + Glycerate <=> NADPH + H+ + Tartronate semialdehyde | cytosol | 1.1.1.60 | QXZ20432.1 | -
isocitrate glyoxylate-lyase (succinate-forming) | Isocitrate <=> Succinate + Glyoxalate | cytosol | 4.1.3.1 | QXZ19665.1 | -
Glycolate:NAD+ oxidoreductase | NAD + Glycolate <=> NADH + Glyoxalate + H+ | cytosol | 1.1.1.26, 1.1.1.29, 1.1.99.14 | QXZ18432.1 | -
4-hydroxy-2-oxoglutarate glyoxylate-lyase (pyruvate-forming) | 4-Hydroxy-2-oxoglutarate <=> Pyruvate + Glyoxalate | cytosol | 4.1.3.16, 4.1.3.42 | QXZ21455.1 and QXZ21455.1 | -
glycolaldehyde:NAD+ oxidoreductase | H2O + NAD + Glycolaldehyde => Glycolate + NADH + 2 H+ | cytosol | 1.2.1.21 | QXZ17954.1 | -
hydrogen-peroxide:hydrogen-peroxide oxidoreductase | 2 H2O + O2 => 2 H2O2 | cytosol | 1.11.1.21, 1.11.1.6 | QXZ19984.1 or QXZ18209.1 | -
10-Formyltetrahydrofolate amidohydrolase | H2O + 10-Formyltetrahydrofolate => Formate + H+ + Tetrahydrofolate | cytosol | 3.5.1.10 | QXZ17624.1 | -
Formate:NAD+ oxidoreductase | NAD + Formate => NADH + CO2 | cytosol | 1.17.1.9, 1.2.1.2 | QXZ21525.1 or QXZ18156.1 or QXZ17839.1 or QXZ19933.1 or QXZ18157.1 or QXZ17840.1 or QXZ18155.1 or QXZ17838.1 or QXZ19932.1 or QXZ19931.1 | -
2-Phosphoglycolate phosphohydrolase | 2-Phosphoglycolate + H2O => Phosphate + Glycolate | cytosol | 3.1.3.18 | QXZ20211.1 | -

Subsystem: Glyoxylate and dicarboxylate metabolism